Glutathione metabolism in an organism or community that the file does not name
Subsystem of gapfilled_cpd00264_c0 (C-CoMP-STC/GEM-mit1002), a genome-scale metabolic model of an organism or community that the file does not name. It holds 6 reactions and 17 genes.
The model file names no subsystems; reactions are grouped by the subsystem or pathway that their identifiers have in BiGG, VMH, KEGG or MetaCyc, so a group may be only a fragment of its pathway.

1. gamma-L-Glutamyl-L-cysteine:glycine ligase (ADP-forming) (rxn00351_c0), EC 6.3.2.3
   ATP + Glycine + gamma-Glutamylcysteine => ADP + Phosphate + GSH + H+  (cytosol)
   Genes: 2952 or 136

2. Glutathione:hydrogen-peroxide oxidoreductase (rxn00205_c0), EC 1.11.1.9
   H2O2 + 2 GSH => 2 H2O + Oxidized glutathione  (cytosol)
   Genes: 2177 or 1896

3. glutathione:NADP+ oxidoreductase (rxn00086_c0), EC 1.6.4.2, 1.8.1.7
   NADP + 2 GSH <=> NADPH + H+ + Oxidized glutathione  (cytosol)
   Genes: 3519

4. glutathione gamma-glutamylaminopeptidase (rxn00350_c0), EC 2.3.2.2, 3.4.19.13
   H2O + GSH <=> L-Glutamate + Cys-Gly  (cytosol)
   Genes: 521 or 1529 or 2173 or 402

5. L-Glutamate:L-cysteine gamma-ligase (ADP-forming) (rxn00646_c0), EC 6.3.2.2
   ATP + L-Glutamate + L-Cysteine => ADP + Phosphate + H+ + gamma-Glutamylcysteine  (cytosol)
   Genes: 1187

6. L-cysteinylglycine dipeptidase (rxn00650_c0), EC 3.4.11.1, 3.4.11.2, 3.4.11.23
   H2O + Cys-Gly <=> Glycine + L-Cysteine  (cytosol)
   Genes: 1614 or 1614 or 3567 or 2371 or 1948 or 977 or 3092 or 3178

Genes: 2952, 136, 1187, 1614, 3567, 2371, 1948, 977, 3092, 3178, 2177, 1896, 521, 1529, 2173, 402, 3519